EMBL GEMs Conexibacter woesei Iso977N: Nitrogen metabolism
Organism: Conexibacter woesei Iso977N
8 reactions and 7 genes.
The model file names no subsystems; reactions are grouped by the subsystem or pathway that their identifiers have in BiGG, VMH, KEGG or MetaCyc, so a group may be only a fragment of its pathway.

- Allantoin + H2O → Allantoate + H+ in the cytosol. Allantoinase (EC 3.5.2.5), encoded by WP_051223602.1 or WP_051223699.1.
- ATP + CO2 + Ammonium ⇌ ADP + Carbamoyl phosphate + 2 H+ in the cytosol. Carbamate kinase (EC 2.7.2.2), encoded by WP_027006252.1.
- CO2 + 5,10-Methylenetetrahydrofolate + NADH + Ammonium → Glycine + NAD+ + 5,6,7,8-Tetrahydrofolate in the cytosol. GLYCL 2 (EC 2.1.2.10), encoded by WP_027007074.1 or WP_051222862.1.
- Menaquinol 8 [cytosol] + Nitrate [periplasm] → Menaquinone 8 [cytosol] + H2O [periplasm] + Nitrite [periplasm]. Nitrate reductase (Menaquinol-8) (periplasm) (EC 1.7.99.4), no gene assigned.
- 3 Menaquinol 8 [cytosol] + 2 H+ [periplasm] + Nitrite [periplasm] → 3 Menaquinone 8 [cytosol] + 2 H2O [periplasm] + Ammonium [periplasm]. Nitrite Reductase (Menaquinole-8, periplasm), no gene assigned.
- NADH + 2 Nitric oxide + 2 O2 → H+ + NAD+ + 2 Nitrate in the cytosol. Nitric oxide dioxygenase (EC 1.14.12.17), encoded by WP_027006299.1.
- NADPH + 2 Nitric oxide + 2 O2 → H+ + NADP+ + 2 Nitrate in the cytosol. Nitric oxide dioxygenase (EC 1.14.12.17), encoded by WP_027006299.1.
- 2 H+ + H2O + (-)-Ureidoglycolate → CO2 + Glyoxylate + 2 Ammonium in the cytosol. Ureidoglycolate hydrolase (EC 3.5.3.19), encoded by WP_027007633.1.

Genes: WP_051223602.1, WP_051223699.1, WP_027006252.1, WP_027007074.1, WP_051222862.1, WP_027006299.1, WP_027007633.1